One subsystem of Path2Models BMID000000141680, a genome-scale metabolic model of Magnetospirillum magneticum (strain AMB-1 / ATCC 700264): 4 reactions and 4 genes.
The model assigns no subsystems; reactions are grouped by the KEGG pathway of their KEGG reaction, so a group may be only a fragment of its pathway. Arrows are two-way because the pipeline did not curate directions.

- H2O + cis-beta-D-glucosyl-2-hydroxycinnamate ⇌ cis-2-coumarate + D-glucopyranose in the intracellular. beta-D-Glucosyl-2-coumarinate glucohydrolase (EC 3.2.1.21), encoded by amb0219 or amb2230.
- H2O + coumarin ⇌ H(+) + cis-2-coumarate in the intracellular. R04999, no gene assigned.
- diphosphate(3-) + AMP + 4-coumaroyl-CoA ⇌ CoA + ATP + trans-4-coumarate in the intracellular. 4-Coumarate:CoA ligase (AMP-forming) (EC 6.2.1.12), encoded by MetaCyc_GJNU_2587_MONOMER.
- diphosphate(3-) + AMP + feruloyl-CoA ⇌ CoA + ATP + ferulate in the intracellular. Ferulate:CoA ligase (AMP-forming) (EC 6.2.1.12, 6.2.1.34), encoded by MetaCyc_GJNU_2049_MONOMER.

Subsystem: Phenylpropanoid biosynthesis